One subsystem of Lactobacillus salivarius strain An63 (Tjmoutinho/Lactobacillus), a genome-scale metabolic model of Ligilactobacillus salivarius: 11 reactions and 13 genes.
The model file names no subsystems; reactions are grouped by the subsystem or pathway that their identifiers have in BiGG, VMH, KEGG or MetaCyc, so a group may be only a fragment of its pathway.

1. Succinate-semialdehyde:NADP+ oxidoreductase, EC 1.2.1.16, 1.2.1.79
   H2O + NADP + 4-Oxobutanoate → NADPH + Succinate + 2 H+  (cytosol)
   Genes: 1624__SBML_DOTLSBML_DOT__peg_._404

2. N-Acetyl-L-aspartate amidohydrolase, EC 3.5.1.15
   H2O + N-Acetyl-L-aspartate ⇌ Acetate + L-Aspartate  (cytosol)
   Genes: 1624__SBML_DOTLSBML_DOT__peg_._1744

3. L-Aspartate:ammonia ligase (AMP-forming), EC 6.3.1.1, 6.3.5.4
   ATP + NH3 + L-Aspartate → PPi + AMP + 2 H+ + L-Asparagine  (cytosol)
   Genes: 1624__SBML_DOTLSBML_DOT__peg_._1508

4. L-Asparagine amidohydrolase, EC 3.5.1.1, 3.5.1.38
   H2O + L-Asparagine → NH3 + L-Aspartate  (cytosol)
   Genes: 1624__SBML_DOTLSBML_DOT__peg_._425 or 1624__SBML_DOTLSBML_DOT__peg_._822

5. L-Aspartate:2-oxoglutarate aminotransferase, EC 2.6.1.1
   2-Oxoglutarate + L-Aspartate ⇌ L-Glutamate + Oxaloacetate  (cytosol)
   Genes: 1624__SBML_DOTLSBML_DOT__peg_._1206 or 1624__SBML_DOTLSBML_DOT__peg_._1267 or 1624__SBML_DOTLSBML_DOT__peg_._144

6. L-Glutamate:ammonia ligase (ADP-forming), EC 6.3.1.2
   ATP + NH3 + L-Glutamate → ADP + Phosphate + L-Glutamine + H+  (cytosol)
   Genes: 1624__SBML_DOTLSBML_DOT__peg_._1620

7. L-Glutamate:NADP+ oxidoreductase (deaminating), EC 1.4.1.3, 1.4.1.4
   H2O + NADP + L-Glutamate ⇌ NADPH + NH3 + 2-Oxoglutarate + H+  (cytosol)
   Genes: 1624__SBML_DOTLSBML_DOT__peg_._403

8. L-Citrulline:L-aspartate ligase (AMP-forming), EC 6.3.4.5
   ATP + L-Aspartate + Citrulline ⇌ PPi + AMP + 2 H+ + L-Argininosuccinate  (cytosol)
   Genes: 1624__SBML_DOTLSBML_DOT__peg_._1272

9. 2-(Nomega-L-arginino)succinate arginine-lyase (fumarate-forming), EC 4.3.2.1
   L-Argininosuccinate ⇌ L-Arginine + Fumarate  (cytosol)
   Genes: 1624__SBML_DOTLSBML_DOT__peg_._1271

10. Succinate-semialdehyde:NAD+ oxidoreductase, EC 1.2.1.16, 1.2.1.24
   H2O + NAD + 4-Oxobutanoate → NADH + Succinate + 2 H+  (cytosol)
   Genes: 1624__SBML_DOTLSBML_DOT__peg_._404

11. Carbon-dioxide:ammonia ligase (ADP-forming,carbamate-phosphorylating), EC 6.3.4.16, 6.3.4.16-
   H2O + 2 ATP + CO2 + NH3 ⇌ 2 ADP + Phosphate + 3 H+ + Carbamoylphosphate  (cytosol)
   Genes: 1624__SBML_DOTLSBML_DOT__peg_._1308

Genes: 1624__SBML_DOTLSBML_DOT__peg_._404, 1624__SBML_DOTLSBML_DOT__peg_._1271, 1624__SBML_DOTLSBML_DOT__peg_._1744, 1624__SBML_DOTLSBML_DOT__peg_._1508, 1624__SBML_DOTLSBML_DOT__peg_._1620, 1624__SBML_DOTLSBML_DOT__peg_._1308, 1624__SBML_DOTLSBML_DOT__peg_._403, 1624__SBML_DOTLSBML_DOT__peg_._1206, 1624__SBML_DOTLSBML_DOT__peg_._1267, 1624__SBML_DOTLSBML_DOT__peg_._144, 1624__SBML_DOTLSBML_DOT__peg_._1272, 1624__SBML_DOTLSBML_DOT__peg_._425, 1624__SBML_DOTLSBML_DOT__peg_._822

Subsystem: Alanine, aspartate and glutamate metabolism